A KEGG organism pathway
Organism: Chlamydia muridarum Nigg3 clone G0.1.1 (Prokaryotes > Bacteria > Chlamydiota > Chlamydia)
Genes are placed on KEGG's reference pathway by orthology. The organism may not use every step.
Only part of this genome's gene assignments is listed here.

Reactions
* Dephospho-CoA => CoA. ATP + Dephospho-CoA <=> ADP + CoA (R00130, EC 2.7.1.24). Catalysed by dephospho-CoA kinase: NC80_03920.
* CoA + Apo-[acyl-carrier protein] => Acyl-carrier protein + Adenosine 3',5'-bisphosphate. CoA + Apo-[acyl-carrier protein] <=> Adenosine 3',5'-bisphosphate + Acyl-carrier protein (R01625, EC 2.7.8.7). Catalysed by holo-[acyl-carrier protein] synthase: NC80_01850.

This pathway is Pantothenate and CoA biosynthesis - Chlamydia muridarum Nigg3 clone G0.1.1.
KEGG pathway cmm00770
Class: Metabolism > Metabolism of cofactors and vitamins
